Reactions with no subsystem in an organism or community that the file does not name (part 294 of 494)
Subsystem of ME_matrix_GlcAer_WT (opencobra/cobratoolbox), a genome-scale metabolic model of an organism or community that the file does not name. It holds 61636 reactions.

- RfbA_mono_inact -> RfbA_mono + DM_RfbA_mono_ProtM_min_slack + DM_RfbA_mono_ProtM_max_slack. RfbA_DREC, no gene assigned.
- RfbA_mono + DM_RfbA_mono_ProtM_min_slack + 100000 DM_RfbA_mono_ProtM_max_slack ->. DM_RfbA_mono, no gene assigned.
- RffG_mono + dtdpglu -> RffG_dtdpglu_cplx. TDPGDH_RffG_A, no gene assigned.
- RffG_dtdpglu_cplx -> RffG_dtdp4d6dg_cplx. TDPGDH_RffG_B, no gene assigned.
- RffG_dtdp4d6dg_cplx -> H2O + dtdp4d6dg + RffG_mono_inact. TDPGDH_RffG_C, no gene assigned.
- RffG_mono_inact -> RffG_mono + DM_RffG_mono_ProtM_min_slack + DM_RffG_mono_ProtM_max_slack. RffG_DREC, no gene assigned.
- RffG_mono + DM_RffG_mono_ProtM_min_slack + 100000 DM_RffG_mono_ProtM_max_slack ->. DM_RffG_mono, no gene assigned.
- RfbC_mono + dtdp4d6dg -> RfbC_dtdp4d6dg_cplx. TDPDRE_RfbC_A, no gene assigned.
- RfbC_dtdp4d6dg_cplx -> RfbC_dtdp4d6dm_cplx. TDPDRE_RfbC_B, no gene assigned.
- RfbC_dtdp4d6dm_cplx -> dtdp4d6dm + RfbC_mono_inact. TDPDRE_RfbC_C, no gene assigned.
- RfbC_mono_inact -> RfbC_mono + DM_RfbC_mono_ProtM_min_slack + DM_RfbC_mono_ProtM_max_slack. RfbC_DREC, no gene assigned.
- RfbC_mono + DM_RfbC_mono_ProtM_min_slack + 100000 DM_RfbC_mono_ProtM_max_slack ->. DM_RfbC_mono, no gene assigned.
- RfbD_mono + H+ + NADPH + dtdp4d6dm -> RfbD_dtdp4d6dm_cplx. TDPDRR_RfbD_A, no gene assigned.
- RfbD_dtdp4d6dm_cplx -> RfbD_dtdprmn_cplx. TDPDRR_RfbD_B, no gene assigned.
- RfbD_dtdprmn_cplx -> NADP+ + DTDP-L-rhamnose + RfbD_mono_inact. TDPDRR_RfbD_C, no gene assigned.
- RfbD_mono_inact -> RfbD_mono + DM_RfbD_mono_ProtM_min_slack + DM_RfbD_mono_ProtM_max_slack. RfbD_DREC, no gene assigned.
- RfbD_mono + DM_RfbD_mono_ProtM_min_slack + 100000 DM_RfbD_mono_ProtM_max_slack ->. DM_RfbD_mono, no gene assigned.
- MalP_mono + g1p + Maltotetraose -> MalP_maltttr_cplx_R. MLTP1_MalP_E, no gene assigned.
- MalP_maltttr_cplx_R -> MalP_maltpt_cplx_R. MLTP1_MalP_F, no gene assigned.
- MalP_maltpt_cplx_R -> Phosphate + Maltopentaose + MalP_mono_inact. MLTP1_MalP_G, no gene assigned.
- MalQ_mono + malt + Maltopentaose -> MalQ_malt_cplx. AMALT3_MalQ_A, no gene assigned.
- MalQ_malt_cplx -> MalQ_malthx_cplx. AMALT3_MalQ_B, no gene assigned.
- MalQ_malthx_cplx -> glc-D + Maltohexaose + MalQ_mono_inact. AMALT3_MalQ_C, no gene assigned.
- MalQ_mono + malt + Maltohexaose -> MalQ_malt_cplx_2. AMALT4_MalQ_A, no gene assigned.
- MalQ_malt_cplx_2 -> MalQ_malthp_cplx. AMALT4_MalQ_B, no gene assigned.
- MalQ_malthp_cplx -> glc-D + malthp + MalQ_mono_inact. AMALT4_MalQ_C, no gene assigned.
- MalZ_mono + H2O + malthp -> MalZ_malthp_cplx. MLTG5_MalZ_A, no gene assigned.
- MalZ_malthp_cplx -> MalZ_malthx_cplx_2. MLTG5_MalZ_B, no gene assigned.
- MalZ_malthx_cplx_2 -> glc-D + Maltohexaose + MalZ_mono_inact. MLTG5_MalZ_C, no gene assigned.
- MalZ_mono_inact -> MalZ_mono + DM_MalZ_mono_ProtM_min_slack + DM_MalZ_mono_ProtM_max_slack. MalZ_DREC, no gene assigned.
- MalZ_mono + DM_MalZ_mono_ProtM_min_slack + 100000 DM_MalZ_mono_ProtM_max_slack ->. DM_MalZ_mono, no gene assigned.
- MalZ_mono + H2O + Maltotriose C18H32O16 -> MalZ_malttr_cplx. MLTG1_MalZ_A, no gene assigned.
- MalZ_malttr_cplx -> MalZ_malt_cplx. MLTG1_MalZ_B, no gene assigned.
- MalZ_malt_cplx -> glc-D + malt + MalZ_mono_inact. MLTG1_MalZ_C, no gene assigned.
- MalZ_mono + H2O + Maltotetraose -> MalZ_maltttr_cplx. MLTG2_MalZ_A, no gene assigned.
- MalZ_maltttr_cplx -> MalZ_malttr_cplx_2. MLTG2_MalZ_B, no gene assigned.
- MalZ_malttr_cplx_2 -> glc-D + Maltotriose C18H32O16 + MalZ_mono_inact. MLTG2_MalZ_C, no gene assigned.
- MalZ_mono + H2O + Maltopentaose -> MalZ_maltpt_cplx. MLTG3_MalZ_A, no gene assigned.
- MalZ_maltpt_cplx -> MalZ_maltttr_cplx_2. MLTG3_MalZ_B, no gene assigned.
- MalZ_maltttr_cplx_2 -> glc-D + Maltotetraose + MalZ_mono_inact. MLTG3_MalZ_C, no gene assigned.
- MalZ_mono + H2O + Maltohexaose -> MalZ_malthx_cplx. MLTG4_MalZ_A, no gene assigned.
- MalZ_malthx_cplx -> MalZ_maltpt_cplx_2. MLTG4_MalZ_B, no gene assigned.
- MalZ_maltpt_cplx_2 -> glc-D + Maltopentaose + MalZ_mono_inact. MLTG4_MalZ_C, no gene assigned.
- MalP_mono + g1p + Maltopentaose -> MalP_maltpt_cplx_R_2. MLTP2_MalP_E, no gene assigned.
- MalP_maltpt_cplx_R_2 -> MalP_malthx_cplx_R. MLTP2_MalP_F, no gene assigned.
- MalP_malthx_cplx_R -> Phosphate + Maltohexaose + MalP_mono_inact. MLTP2_MalP_G, no gene assigned.
- MalP_mono + Phosphate + Maltohexaose -> MalP_malthx_cplx. MLTP2_MalP_A, no gene assigned.
- MalP_malthx_cplx -> MalP_maltpt_cplx_3. MLTP2_MalP_B, no gene assigned.
- MalP_maltpt_cplx_3 -> g1p + Maltopentaose + MalP_mono_inact. MLTP2_MalP_C, no gene assigned.
- MalP_mono + g1p + Maltohexaose -> MalP_malthx_cplx_R_2. MLTP3_MalP_E, no gene assigned.
- MalP_malthx_cplx_R_2 -> MalP_malthp_cplx_R. MLTP3_MalP_F, no gene assigned.
- MalP_malthp_cplx_R -> Phosphate + malthp + MalP_mono_inact. MLTP3_MalP_G, no gene assigned.
- MalP_mono + Phosphate + malthp -> MalP_malthp_cplx. MLTP3_MalP_A, no gene assigned.
- MalP_malthp_cplx -> MalP_malthx_cplx_3. MLTP3_MalP_B, no gene assigned.
- MalP_malthx_cplx_3 -> g1p + Maltohexaose + MalP_mono_inact. MLTP3_MalP_C, no gene assigned.
- MalP_mono + Phosphate + Glycogen C6H10O5 -> MalP_glycogen_cplx. GLCP_MalP_A, no gene assigned.
- MalP_glycogen_cplx -> MalP_g1p_cplx. GLCP_MalP_B, no gene assigned.
- MalP_g1p_cplx -> g1p + MalP_mono_inact. GLCP_MalP_C, no gene assigned.
- GlgX_mono + bglycogen -> GlgX_bglycogen_cplx. GLDBRAN2_GlgX_A, no gene assigned.
- GlgX_bglycogen_cplx -> GlgX_glycogen_cplx. GLDBRAN2_GlgX_B, no gene assigned.
- GlgX_glycogen_cplx -> Glycogen C6H10O5 + GlgX_mono_inact. GLDBRAN2_GlgX_C, no gene assigned.
- GlgX_mono_inact -> GlgX_mono + DM_GlgX_mono_ProtM_min_slack + DM_GlgX_mono_ProtM_max_slack. GlgX_DREC, no gene assigned.
- GlgX_mono + DM_GlgX_mono_ProtM_min_slack + 100000 DM_GlgX_mono_ProtM_max_slack ->. DM_GlgX_mono, no gene assigned.
- GlgP_mono + Phosphate + Glycogen C6H10O5 -> GlgP_glycogen_cplx. GLCP_GlgP_A, no gene assigned.
- GlgP_glycogen_cplx -> GlgP_g1p_cplx. GLCP_GlgP_B, no gene assigned.
- GlgP_g1p_cplx -> g1p + GlgP_mono_inact. GLCP_GlgP_C, no gene assigned.
- GlgP_mono_inact -> GlgP_mono + DM_GlgP_mono_ProtM_min_slack + DM_GlgP_mono_ProtM_max_slack. GlgP_DREC, no gene assigned.
- GlgP_mono + DM_GlgP_mono_ProtM_min_slack + 100000 DM_GlgP_mono_ProtM_max_slack ->. DM_GlgP_mono, no gene assigned.
- GlgP_mono + Phosphate + bglycogen -> GlgP_bglycogen_cplx. GLCP2_GlgP_A, no gene assigned.
- GlgP_bglycogen_cplx -> GlgP_g1p_cplx_2. GLCP2_GlgP_B, no gene assigned.
- GlgP_g1p_cplx_2 -> g1p + GlgP_mono_inact. GLCP2_GlgP_C, no gene assigned.
- Glf_mono + UDPgalactose -> Glf_udpgal_cplx. UDPGALM_Glf_A, no gene assigned.
- Glf_udpgal_cplx -> Glf_udpgalfur_cplx. UDPGALM_Glf_B, no gene assigned.
- Glf_udpgalfur_cplx -> UDP-D-galacto-1,4-furanose + Glf_mono_inact. UDPGALM_Glf_C, no gene assigned.
- Glf_mono_inact -> Glf_mono + DM_Glf_mono_ProtM_min_slack + DM_Glf_mono_ProtM_max_slack. Glf_DREC, no gene assigned.
- Glf_mono + DM_Glf_mono_ProtM_min_slack + 100000 DM_Glf_mono_ProtM_max_slack ->. DM_Glf_mono, no gene assigned.
- LdcC_mono + H+ + lys-L -> LdcC_lys-L_cplx. LYSDC_LdcC_A, no gene assigned.
- LdcC_lys-L_cplx -> LdcC_15dap_cplx. LYSDC_LdcC_B, no gene assigned.
- LdcC_15dap_cplx -> 15dap + CO2 + LdcC_mono_inact. LYSDC_LdcC_C, no gene assigned.
- LdcC_mono_inact -> LdcC_mono + DM_LdcC_mono_ProtM_min_slack + DM_LdcC_mono_ProtM_max_slack. LdcC_DREC, no gene assigned.
- LdcC_mono + DM_LdcC_mono_ProtM_min_slack + 100000 DM_LdcC_mono_ProtM_max_slack ->. DM_LdcC_mono, no gene assigned.
- CadA_mono + H+ + lys-L -> CadA_lys-L_cplx. LYSDC_CadA_A, no gene assigned.
- CadA_lys-L_cplx -> CadA_15dap_cplx. LYSDC_CadA_B, no gene assigned.
- CadA_15dap_cplx -> 15dap + CO2 + CadA_mono_inact. LYSDC_CadA_C, no gene assigned.
- CadA_mono_inact -> CadA_mono + DM_CadA_mono_ProtM_min_slack + DM_CadA_mono_ProtM_max_slack. CadA_DREC, no gene assigned.
- CadA_mono + DM_CadA_mono_ProtM_min_slack + 100000 DM_CadA_mono_ProtM_max_slack ->. DM_CadA_mono, no gene assigned.
- OtsB_mono + H2O + Alpha,alpha'-Trehalose 6-phosphate -> OtsB_tre6p_cplx. TRE6PP_OtsB_A, no gene assigned.
- OtsB_tre6p_cplx -> OtsB_tre_cplx. TRE6PP_OtsB_B, no gene assigned.
- OtsB_tre_cplx -> Phosphate + tre + OtsB_mono_inact. TRE6PP_OtsB_C, no gene assigned.
- OtsB_mono_inact -> OtsB_mono + DM_OtsB_mono_ProtM_min_slack + DM_OtsB_mono_ProtM_max_slack. OtsB_DREC, no gene assigned.
- OtsB_mono + DM_OtsB_mono_ProtM_min_slack + 100000 DM_OtsB_mono_ProtM_max_slack ->. DM_OtsB_mono, no gene assigned.
- TreF_mono + H2O + tre -> TreF_tre_cplx. TREH_TreF_A, no gene assigned.
- TreF_tre_cplx -> TreF_glc-D_cplx. TREH_TreF_B, no gene assigned.
- TreF_glc-D_cplx -> 2 glc-D + TreF_mono_inact. TREH_TreF_C, no gene assigned.
- TreF_mono_inact -> TreF_mono + DM_TreF_mono_ProtM_min_slack + DM_TreF_mono_ProtM_max_slack. TreF_DREC, no gene assigned.
- TreF_mono + DM_TreF_mono_ProtM_min_slack + 100000 DM_TreF_mono_ProtM_max_slack ->. DM_TreF_mono, no gene assigned.
- Maa_mono + CoA + acglc-D -> Maa_acglc-D_cplx_R. GLCATr_Maa_E, no gene assigned.
- Maa_acglc-D_cplx_R -> Maa_glc-D_cplx_R. GLCATr_Maa_F, no gene assigned.
- Maa_glc-D_cplx_R -> Acetyl-CoA + glc-D + Maa_mono_inact. GLCATr_Maa_G, no gene assigned.
- MurA_mono + pep + UDP-N-acetyl-D-glucosamine -> MurA_uacgam_cplx. UAGCVT_MurA_A, no gene assigned.
- MurA_uacgam_cplx -> MurA_uaccg_cplx. UAGCVT_MurA_B, no gene assigned.
- MurA_uaccg_cplx -> Phosphate + uaccg + MurA_mono_inact. UAGCVT_MurA_C, no gene assigned.
- MurA_mono_inact -> MurA_mono + DM_MurA_mono_ProtM_min_slack + DM_MurA_mono_ProtM_max_slack. MurA_DREC, no gene assigned.
- MurA_mono + DM_MurA_mono_ProtM_min_slack + 100000 DM_MurA_mono_ProtM_max_slack ->. DM_MurA_mono, no gene assigned.
- MurB_mono + H+ + NADPH + uaccg -> MurB_uaccg_cplx. UAPGR_MurB_A, no gene assigned.
- MurB_uaccg_cplx -> MurB_uamr_cplx. UAPGR_MurB_B, no gene assigned.
- MurB_uamr_cplx -> NADP+ + uamr + MurB_mono_inact. UAPGR_MurB_C, no gene assigned.
- MurB_mono_inact -> MurB_mono + DM_MurB_mono_ProtM_min_slack + DM_MurB_mono_ProtM_max_slack. MurB_DREC, no gene assigned.
- MurB_mono + DM_MurB_mono_ProtM_min_slack + 100000 DM_MurB_mono_ProtM_max_slack ->. DM_MurB_mono, no gene assigned.
- Mpl_mono + ATP C10H12N5O13P3 + L-alanine-D-glutamate-meso-2,6-diaminoheptanedioate + uamr -> Mpl_uamr_cplx. UM3PL_Mpl_A, no gene assigned.
- Mpl_uamr_cplx -> Mpl_ugmd_cplx. UM3PL_Mpl_B, no gene assigned.
- Mpl_ugmd_cplx -> ADP C10H12N5O10P2 + H+ + Phosphate + ugmd + Mpl_mono_inact. UM3PL_Mpl_C, no gene assigned.
- Mpl_mono_inact -> Mpl_mono + DM_Mpl_mono_ProtM_min_slack + DM_Mpl_mono_ProtM_max_slack. Mpl_DREC, no gene assigned.
- Mpl_mono + DM_Mpl_mono_ProtM_min_slack + 100000 DM_Mpl_mono_ProtM_max_slack ->. DM_Mpl_mono, no gene assigned.
- Mpl_mono + ATP C10H12N5O13P3 + L-alanine-D-glutamate-meso-2,6-diaminoheptanedioate-D-alanine + uamr -> Mpl_uamr_cplx_2. UM4PL_Mpl_A, no gene assigned.
- Mpl_uamr_cplx_2 -> Mpl_um4p_cplx. UM4PL_Mpl_B, no gene assigned.
- Mpl_um4p_cplx -> ADP C10H12N5O10P2 + H+ + Phosphate + um4p + Mpl_mono_inact. UM4PL_Mpl_C, no gene assigned.
- LdcA_mono + H2O + um4p -> LdcA_um4p_cplx. UM4PCP_LdcA_A, no gene assigned.
- LdcA_um4p_cplx -> LdcA_ugmd_cplx. UM4PCP_LdcA_B, no gene assigned.
- LdcA_ugmd_cplx -> ala-D + ugmd + LdcA_mono_inact. UM4PCP_LdcA_C, no gene assigned.
- LdcA_mono_inact -> LdcA_mono + DM_LdcA_mono_ProtM_min_slack + DM_LdcA_mono_ProtM_max_slack. LdcA_DREC, no gene assigned.
- LdcA_mono + DM_LdcA_mono_ProtM_min_slack + 100000 DM_LdcA_mono_ProtM_max_slack ->. DM_LdcA_mono, no gene assigned.
- LdcA_mono + H2O + L-alanine-D-glutamate-meso-2,6-diaminoheptanedioate-D-alanine -> LdcA_LalaDgluMdapDala_cplx. 4PCP_LdcA_A, no gene assigned.
- LdcA_LalaDgluMdapDala_cplx -> LdcA_LalaDgluMdap_cplx. 4PCP_LdcA_B, no gene assigned.
- LdcA_LalaDgluMdap_cplx -> L-alanine-D-glutamate-meso-2,6-diaminoheptanedioate + ala-D + LdcA_mono_inact. 4PCP_LdcA_C, no gene assigned.
- MpaA_mono + H2O + L-alanine-D-glutamate-meso-2,6-diaminoheptanedioate -> MpaA_LalaDgluMdap_cplx. LADGMDH_MpaA_A, no gene assigned.
- MpaA_LalaDgluMdap_cplx -> MpaA_LalaDglu_cplx. LADGMDH_MpaA_B, no gene assigned.
- MpaA_LalaDglu_cplx -> Meso-2,6-Diaminoheptanedioate + L-alanine-D-glutamate + MpaA_mono_inact. LADGMDH_MpaA_C, no gene assigned.
- LysA_mono + H+ + Meso-2,6-Diaminoheptanedioate -> LysA_26dap-M_cplx. DAPDC_LysA_A, no gene assigned.
- LysA_26dap-M_cplx -> LysA_co2_cplx. DAPDC_LysA_B, no gene assigned.
- LysA_co2_cplx -> lys-L + CO2 + LysA_mono_inact. DAPDC_LysA_C, no gene assigned.
- LysA_mono_inact -> LysA_mono + DM_LysA_mono_ProtM_min_slack + DM_LysA_mono_ProtM_max_slack. LysA_DREC, no gene assigned.
- LysA_mono + DM_LysA_mono_ProtM_min_slack + 100000 DM_LysA_mono_ProtM_max_slack ->. DM_LysA_mono, no gene assigned.
- DapF_mono + Meso-2,6-Diaminoheptanedioate -> DapF_26dap-M_cplx_R. DAPE_DapF_E, no gene assigned.
- DapF_26dap-M_cplx_R -> DapF_26dap-LL_cplx_R. DAPE_DapF_F, no gene assigned.
- DapF_26dap-LL_cplx_R -> 26dap-LL + DapF_mono_inact. DAPE_DapF_G, no gene assigned.
- DapF_mono + 26dap-LL -> DapF_26dap-LL_cplx. DAPE_DapF_A, no gene assigned.
- DapF_26dap-LL_cplx -> DapF_26dap-M_cplx. DAPE_DapF_B, no gene assigned.
- DapF_26dap-M_cplx -> Meso-2,6-Diaminoheptanedioate + DapF_mono_inact. DAPE_DapF_C, no gene assigned.
- DapF_mono_inact -> DapF_mono + DM_DapF_mono_ProtM_min_slack + DM_DapF_mono_ProtM_max_slack. DapF_DREC, no gene assigned.
- DapF_mono + DM_DapF_mono_ProtM_min_slack + 100000 DM_DapF_mono_ProtM_max_slack ->. DM_DapF_mono, no gene assigned.
- YcjG_mono + L-alanine-D-glutamate -> YcjG_LalaDglu_cplx. ALAGLUE_YcjG_A, no gene assigned.
- YcjG_LalaDglu_cplx -> YcjG_LalaLglu_cplx. ALAGLUE_YcjG_B, no gene assigned.
- YcjG_LalaLglu_cplx -> LalaLglu + YcjG_mono_inact. ALAGLUE_YcjG_C, no gene assigned.
- PepD_mono + H2O + LalaLglu -> PepD_LalaLglu_cplx. LALGP_PepD_A, no gene assigned.
- PepD_LalaLglu_cplx -> PepD_glu-L_cplx. LALGP_PepD_B, no gene assigned.
- PepD_glu-L_cplx -> ala-L + glu-L + PepD_mono_inact. LALGP_PepD_C, no gene assigned.
- PepD_mono_inact -> PepD_mono + DM_PepD_mono_ProtM_min_slack + DM_PepD_mono_ProtM_max_slack. PepD_DREC, no gene assigned.
- PepD_mono + DM_PepD_mono_ProtM_min_slack + 100000 DM_PepD_mono_ProtM_max_slack ->. DM_PepD_mono, no gene assigned.
- PepD_mono + H2O + cgly -> PepD_cgly_cplx. AMPTASECG_PepD_A, no gene assigned.
- PepD_cgly_cplx -> PepD_cys-L_cplx. AMPTASECG_PepD_B, no gene assigned.
- PepD_cys-L_cplx -> cys-L + gly + PepD_mono_inact. AMPTASECG_PepD_C, no gene assigned.
- ATP C10H12N5O13P3 + cys-L + H2O + CydC_CydD_cplx -> CydC_CydD_cys-L_cplx. CYSabc2pp_CydC_CydD_A, no gene assigned.
- CydC_CydD_cys-L_cplx -> CydC_CydD_cys-L[p]_cplx. CYSabc2pp_CydC_CydD_B, no gene assigned.
- YfiK_mono + cys-L -> YfiK_cys-L_cplx. CYStpp_YfiK_A, no gene assigned.
- YfiK_cys-L_cplx -> YfiK_cys-L[p]_cplx. CYStpp_YfiK_B, no gene assigned.
- MetC_mono + cys-L + H2O -> MetC_cys-L_cplx. CYSDS_MetC_A, no gene assigned.
- MetC_cys-L_cplx -> MetC_h2s_cplx. CYSDS_MetC_B, no gene assigned.
- MetC_h2s_cplx -> h2s + Ammonium + pyr + MetC_mono_inact. CYSDS_MetC_C, no gene assigned.
- MetC_mono_inact -> MetC_mono + DM_MetC_mono_ProtM_min_slack + DM_MetC_mono_ProtM_max_slack. MetC_DREC, no gene assigned.
- MetC_mono + DM_MetC_mono_ProtM_min_slack + 100000 DM_MetC_mono_ProtM_max_slack ->. DM_MetC_mono, no gene assigned.
- MetC_mono + H2O + cyst-L -> MetC_cyst-L_cplx. CYSTL_MetC_A, no gene assigned.
- MetC_cyst-L_cplx -> MetC_hcys-L_cplx. CYSTL_MetC_B, no gene assigned.
- MetC_hcys-L_cplx -> hcys-L + Ammonium + pyr + MetC_mono_inact. CYSTL_MetC_C, no gene assigned.
- MetE_mono + 5mthf + hcys-L -> MetE_5mthf_cplx. METS_MetE_A, no gene assigned.
- MetE_5mthf_cplx -> MetE_thf_cplx. METS_MetE_B, no gene assigned.
- MetE_thf_cplx -> H+ + met-L + thf + MetE_mono_inact. METS_MetE_C, no gene assigned.
- MetE_mono_inact -> MetE_mono + DM_MetE_mono_ProtM_min_slack + DM_MetE_mono_ProtM_max_slack. MetE_DREC, no gene assigned.
- MetE_mono + DM_MetE_mono_ProtM_min_slack + 100000 DM_MetE_mono_ProtM_max_slack ->. DM_MetE_mono, no gene assigned.
- EamA_mono + cys-L -> EamA_cys-L_cplx. CYStpp_EamA_A, no gene assigned.
- EamA_cys-L_cplx -> EamA_cys-L[p]_cplx. CYStpp_EamA_B, no gene assigned.
- PepD_mono + H2O + progly -> PepD_progly_cplx. AMPTASEPG_PepD_A, no gene assigned.
- PepD_progly_cplx -> PepD_pro-L_cplx. AMPTASEPG_PepD_B, no gene assigned.
- PepD_pro-L_cplx -> gly + pro-L + PepD_mono_inact. AMPTASEPG_PepD_C, no gene assigned.
- PutA_mono + FAD + pro-L -> PutA_fad_cplx. PROD2_PutA_A, no gene assigned.
- PutA_fad_cplx -> PutA_1pyr5c_cplx_2. PROD2_PutA_B, no gene assigned.
- PutA_1pyr5c_cplx_2 -> FADH2 + H+ + 1-Pyrroline-5-carboxylate + PutA_mono_inact. PROD2_PutA_C, no gene assigned.
- PutA_mono + 2 H2O + NAD+ + 1-Pyrroline-5-carboxylate -> PutA_1pyr5c_cplx. P5CD_PutA_A, no gene assigned.
- PutA_1pyr5c_cplx -> PutA_glu-L_cplx. P5CD_PutA_B, no gene assigned.
- PutA_glu-L_cplx -> glu-L + H+ + NADH + PutA_mono_inact. P5CD_PutA_C, no gene assigned.
- PutA_mono_inact -> PutA_mono + DM_PutA_mono_ProtM_min_slack + DM_PutA_mono_ProtM_max_slack. PutA_DREC, no gene assigned.
- PutA_mono + DM_PutA_mono_ProtM_min_slack + 100000 DM_PutA_mono_ProtM_max_slack ->. DM_PutA_mono, no gene assigned.
- AspC_mono + glu-L + phpyr -> AspC_phpyr_cplx_R. PHETA1_AspC_E, no gene assigned.
- AspC_phpyr_cplx_R -> AspC_akg_cplx_R_2. PHETA1_AspC_F, no gene assigned.
- AspC_akg_cplx_R_2 -> phe-L + akg + AspC_mono_inact. PHETA1_AspC_G, no gene assigned.
- SerC_mono + akg + O-Phospho-4-hydroxy-L-threonine -> SerC_phthr_cplx_R. OHPBAT_SerC_E, no gene assigned.
- SerC_phthr_cplx_R -> SerC_ohpb_cplx_R. OHPBAT_SerC_F, no gene assigned.
- SerC_ohpb_cplx_R -> glu-L + ohpb + SerC_mono_inact. OHPBAT_SerC_G, no gene assigned.
- TyrB_mono + glu-L + phpyr -> TyrB_phpyr_cplx_R. PHETA1_TyrB_E, no gene assigned.
- TyrB_phpyr_cplx_R -> TyrB_akg_cplx_R. PHETA1_TyrB_F, no gene assigned.
- TyrB_akg_cplx_R -> phe-L + akg + TyrB_mono_inact. PHETA1_TyrB_G, no gene assigned.
- AspC_mono + phe-L + akg -> AspC_akg_cplx_3. PHETA1_AspC_A, no gene assigned.
- AspC_akg_cplx_3 -> AspC_phpyr_cplx. PHETA1_AspC_B, no gene assigned.
- AspC_phpyr_cplx -> glu-L + phpyr + AspC_mono_inact. PHETA1_AspC_C, no gene assigned.
- AspC_mono + glu-L + 34hpp -> AspC_34hpp_cplx_R. TYRTA_AspC_E, no gene assigned.
- AspC_34hpp_cplx_R -> AspC_akg_cplx_R_3. TYRTA_AspC_F, no gene assigned.
- AspC_akg_cplx_R_3 -> tyr-L + akg + AspC_mono_inact. TYRTA_AspC_G, no gene assigned.
- TyrB_mono + phe-L + akg -> TyrB_akg_cplx_2. PHETA1_TyrB_A, no gene assigned.
- TyrB_akg_cplx_2 -> TyrB_phpyr_cplx. PHETA1_TyrB_B, no gene assigned.
- TyrB_phpyr_cplx -> glu-L + phpyr + TyrB_mono_inact. PHETA1_TyrB_C, no gene assigned.
- IlvE_mono + glu-L + 3mob -> IlvE_3mob_cplx_R. VALTA_IlvE_E, no gene assigned.
- IlvE_3mob_cplx_R -> IlvE_akg_cplx_R_3. VALTA_IlvE_F, no gene assigned.
- IlvE_akg_cplx_R_3 -> val-L + akg + IlvE_mono_inact. VALTA_IlvE_G, no gene assigned.
- AspC_mono + tyr-L + akg -> AspC_akg_cplx_5. TYRTA_AspC_A, no gene assigned.
- AspC_akg_cplx_5 -> AspC_34hpp_cplx. TYRTA_AspC_B, no gene assigned.
- AspC_34hpp_cplx -> glu-L + 34hpp + AspC_mono_inact. TYRTA_AspC_C, no gene assigned.
- ProC_mono + 2 H+ + NADPH + 1-Pyrroline-5-carboxylate -> ProC_1pyr5c_cplx. P5CR_ProC_A, no gene assigned.
- ProC_1pyr5c_cplx -> ProC_pro-L_cplx. P5CR_ProC_B, no gene assigned.
- ProC_pro-L_cplx -> NADP+ + pro-L + ProC_mono_inact. P5CR_ProC_C, no gene assigned.
- ProC_mono_inact -> ProC_mono + DM_ProC_mono_ProtM_min_slack + DM_ProC_mono_ProtM_max_slack. ProC_DREC, no gene assigned.
- ProC_mono + DM_ProC_mono_ProtM_min_slack + 100000 DM_ProC_mono_ProtM_max_slack ->. DM_ProC_mono, no gene assigned.
- YcjG_mono + LalaLglu -> YcjG_LalaLglu_cplx_R. ALAGLUE_YcjG_E, no gene assigned.
- YcjG_LalaLglu_cplx_R -> YcjG_LalaDglu_cplx_R. ALAGLUE_YcjG_F, no gene assigned.
- YcjG_LalaDglu_cplx_R -> L-alanine-D-glutamate + YcjG_mono_inact. ALAGLUE_YcjG_G, no gene assigned.
- YcjG_mono_inact -> YcjG_mono + DM_YcjG_mono_ProtM_min_slack + DM_YcjG_mono_ProtM_max_slack. YcjG_DREC, no gene assigned.
- YcjG_mono + DM_YcjG_mono_ProtM_min_slack + 100000 DM_YcjG_mono_ProtM_max_slack ->. DM_YcjG_mono, no gene assigned.
- MpaA_mono_inact -> MpaA_mono + DM_MpaA_mono_ProtM_min_slack + DM_MpaA_mono_ProtM_max_slack. MpaA_DREC, no gene assigned.
- MpaA_mono + DM_MpaA_mono_ProtM_min_slack + 100000 DM_MpaA_mono_ProtM_max_slack ->. DM_MpaA_mono, no gene assigned.
- LdcA_mono + H2O + N-Acetyl-D-glucosamine(anhydrous)N-Acetylmuramyl-tetrapeptide -> LdcA_anhgm4p_cplx. AGM4PCP_LdcA_A, no gene assigned.
- LdcA_anhgm4p_cplx -> LdcA_anhgm3p_cplx. AGM4PCP_LdcA_B, no gene assigned.
- LdcA_anhgm3p_cplx -> ala-D + N-Acetyl-D-glucosamine(anhydrous)N-Acetylmuramyl-tripeptide + LdcA_mono_inact. AGM4PCP_LdcA_C, no gene assigned.
- AmpD_mono + H2O + N-Acetyl-D-glucosamine(anhydrous)N-Acetylmuramyl-tripeptide -> AmpD_anhgm3p_cplx. AGM3PA_AmpD_A, no gene assigned.
- AmpD_anhgm3p_cplx -> AmpD_anhgm_cplx. AGM3PA_AmpD_B, no gene assigned.
- AmpD_anhgm_cplx -> L-alanine-D-glutamate-meso-2,6-diaminoheptanedioate + N-Acetyl-D-glucosamine(anhydrous)N-Acetylmuramic acid + AmpD_mono_inact. AGM3PA_AmpD_C, no gene assigned.
- AmpD_mono_inact -> AmpD_mono + DM_AmpD_mono_ProtM_min_slack + DM_AmpD_mono_ProtM_max_slack. AmpD_DREC, no gene assigned.
- AmpD_mono + H2O + N-Acetyl-D-glucosamine(anhydrous)N-Acetylmuramyl-tetrapeptide -> AmpD_anhgm4p_cplx. AGM4PA_AmpD_A, no gene assigned.
- AmpD_anhgm4p_cplx -> AmpD_anhgm_cplx_2. AGM4PA_AmpD_B, no gene assigned.
- AmpD_anhgm_cplx_2 -> L-alanine-D-glutamate-meso-2,6-diaminoheptanedioate-D-alanine + N-Acetyl-D-glucosamine(anhydrous)N-Acetylmuramic acid + AmpD_mono_inact. AGM4PA_AmpD_C, no gene assigned.
- NagZ_mono + H2O + N-Acetyl-D-glucosamine(anhydrous)N-Acetylmuramic acid -> NagZ_anhgm_cplx. AGMH_NagZ_A, no gene assigned.
- NagZ_anhgm_cplx -> NagZ_acgam_cplx. AGMH_NagZ_B, no gene assigned.
- NagZ_acgam_cplx -> N-Acetyl-D-glucosamine + anhm + NagZ_mono_inact. AGMH_NagZ_C, no gene assigned.
- NagZ_mono_inact -> NagZ_mono + DM_NagZ_mono_ProtM_min_slack + DM_NagZ_mono_ProtM_max_slack. NagZ_DREC, no gene assigned.
- NagZ_mono + DM_NagZ_mono_ProtM_min_slack + 100000 DM_NagZ_mono_ProtM_max_slack ->. DM_NagZ_mono, no gene assigned.
- NagZ_mono + H2O + N-Acetyl-D-glucosamine(anhydrous)N-Acetylmuramyl-tripeptide -> NagZ_anhgm3p_cplx. AGM3PH_NagZ_A, no gene assigned.
- NagZ_anhgm3p_cplx -> NagZ_anhm3p_cplx. AGM3PH_NagZ_B, no gene assigned.
- NagZ_anhm3p_cplx -> N-Acetyl-D-glucosamine + 1,6-anhydrous-N-Acetylmuramyl-tripeptide + NagZ_mono_inact. AGM3PH_NagZ_C, no gene assigned.
- NagK_mono + ATP C10H12N5O13P3 + N-Acetyl-D-glucosamine -> NagK_acgam_cplx. ACGAMK_NagK_A, no gene assigned.
- NagK_acgam_cplx -> NagK_acgam6p_cplx. ACGAMK_NagK_B, no gene assigned.
- NagK_acgam6p_cplx -> ADP C10H12N5O10P2 + H+ + N-Acetyl-D-glucosamine 6-phosphate + NagK_mono_inact. ACGAMK_NagK_C, no gene assigned.
- NagK_mono_inact -> NagK_mono + DM_NagK_mono_ProtM_min_slack + DM_NagK_mono_ProtM_max_slack. NagK_DREC, no gene assigned.
- NagK_mono + DM_NagK_mono_ProtM_min_slack + 100000 DM_NagK_mono_ProtM_max_slack ->. DM_NagK_mono, no gene assigned.
- NagA_mono + H2O + N-Acetyl-D-glucosamine 6-phosphate -> NagA_acgam6p_cplx. AGDC_NagA_A, no gene assigned.
- NagA_acgam6p_cplx -> NagA_gam6p_cplx. AGDC_NagA_B, no gene assigned.
- NagA_gam6p_cplx -> ac + D-Glucosamine 6-phosphate + NagA_mono_inact. AGDC_NagA_C, no gene assigned.
- NagA_mono_inact -> NagA_mono + DM_NagA_mono_ProtM_min_slack + DM_NagA_mono_ProtM_max_slack. NagA_DREC, no gene assigned.
- NagA_mono + DM_NagA_mono_ProtM_min_slack + 100000 DM_NagA_mono_ProtM_max_slack ->. DM_NagA_mono, no gene assigned.
- GlmM_mono + D-Glucosamine 6-phosphate -> GlmM_gam6p_cplx_R. PGAMT_GlmM_E, no gene assigned.
- GlmM_gam6p_cplx_R -> GlmM_gam1p_cplx_R. PGAMT_GlmM_F, no gene assigned.
- GlmM_gam1p_cplx_R -> D-Glucosamine 1-phosphate + GlmM_mono_inact. PGAMT_GlmM_G, no gene assigned.
- GlmM_mono_inact -> GlmM_mono + DM_GlmM_mono_ProtM_min_slack + DM_GlmM_mono_ProtM_max_slack. GlmM_DREC, no gene assigned.
- GlmM_mono + DM_GlmM_mono_ProtM_min_slack + 100000 DM_GlmM_mono_ProtM_max_slack ->. DM_GlmM_mono, no gene assigned.
- GlmM_mono + D-Glucosamine 1-phosphate -> GlmM_gam1p_cplx. PGAMT_GlmM_A, no gene assigned.
- GlmM_gam1p_cplx -> GlmM_gam6p_cplx. PGAMT_GlmM_B, no gene assigned.
- GlmM_gam6p_cplx -> D-Glucosamine 6-phosphate + GlmM_mono_inact. PGAMT_GlmM_C, no gene assigned.
- NanE_mono + N-Acetyl-D-glucosamine 6-phosphate -> NanE_acgam6p_cplx_R. AMANAPEr_NanE_E, no gene assigned.
- NanE_acgam6p_cplx_R -> NanE_acmanap_cplx_R. AMANAPEr_NanE_F, no gene assigned.
- NanE_acmanap_cplx_R -> N-Acetyl-D-mannosamine 6-phosphate + NanE_mono_inact. AMANAPEr_NanE_G, no gene assigned.
- NanE_mono_inact -> NanE_mono + DM_NanE_mono_ProtM_min_slack + DM_NanE_mono_ProtM_max_slack. NanE_DREC, no gene assigned.
- NanE_mono + DM_NanE_mono_ProtM_min_slack + 100000 DM_NanE_mono_ProtM_max_slack ->. DM_NanE_mono, no gene assigned.
- NanE_mono + N-Acetyl-D-mannosamine 6-phosphate -> NanE_acmanap_cplx. AMANAPEr_NanE_A, no gene assigned.
- NanE_acmanap_cplx -> NanE_acgam6p_cplx. AMANAPEr_NanE_B, no gene assigned.
- NanE_acgam6p_cplx -> N-Acetyl-D-glucosamine 6-phosphate + NanE_mono_inact. AMANAPEr_NanE_C, no gene assigned.
- AmpD_mono + H2O + 1,6-anhydrous-N-Acetylmuramyl-tripeptide -> AmpD_anhm3p_cplx. AM3PA_AmpD_A, no gene assigned.
- AmpD_anhm3p_cplx -> AmpD_anhm_cplx. AM3PA_AmpD_B, no gene assigned.
- AmpD_anhm_cplx -> L-alanine-D-glutamate-meso-2,6-diaminoheptanedioate + anhm + AmpD_mono_inact. AM3PA_AmpD_C, no gene assigned.
- YdhH_mono + ATP C10H12N5O13P3 + H2O + anhm -> YdhH_anhm_cplx. ANHMK_YdhH_A, no gene assigned.
- YdhH_anhm_cplx -> YdhH_acmum6p_cplx. ANHMK_YdhH_B, no gene assigned.
- YdhH_acmum6p_cplx -> ADP C10H12N5O10P2 + H+ + N-acetylmuramate 6-phosphate + YdhH_mono_inact. ANHMK_YdhH_C, no gene assigned.
- YdhH_mono_inact -> YdhH_mono + DM_YdhH_mono_ProtM_min_slack + DM_YdhH_mono_ProtM_max_slack. YdhH_DREC, no gene assigned.
- YdhH_mono + DM_YdhH_mono_ProtM_min_slack + 100000 DM_YdhH_mono_ProtM_max_slack ->. DM_YdhH_mono, no gene assigned.
- NagZ_mono + H2O + N-Acetyl-D-glucosamine(anhydrous)N-Acetylmuramyl-tetrapeptide -> NagZ_anhgm4p_cplx. AGM4PH_NagZ_A, no gene assigned.
- NagZ_anhgm4p_cplx -> NagZ_anhm4p_cplx. AGM4PH_NagZ_B, no gene assigned.
- NagZ_anhm4p_cplx -> N-Acetyl-D-glucosamine + 1,6-anhydrous-N-Acetylmuramyl-tetrapeptide + NagZ_mono_inact. AGM4PH_NagZ_C, no gene assigned.
- AmpD_mono + H2O + 1,6-anhydrous-N-Acetylmuramyl-tetrapeptide -> AmpD_anhm4p_cplx. AM4PA_AmpD_A, no gene assigned.
- AmpD_anhm4p_cplx -> AmpD_anhm_cplx_2. AM4PA_AmpD_B, no gene assigned.
- AmpD_anhm_cplx_2 -> L-alanine-D-glutamate-meso-2,6-diaminoheptanedioate-D-alanine + anhm + AmpD_mono_inact. AM4PA_AmpD_C, no gene assigned.
- LdcA_mono + H2O + 1,6-anhydrous-N-Acetylmuramyl-tetrapeptide -> LdcA_anhm4p_cplx. AM4PCP_LdcA_A, no gene assigned.
- LdcA_anhm4p_cplx -> LdcA_anhm3p_cplx. AM4PCP_LdcA_B, no gene assigned.
- LdcA_anhm3p_cplx -> ala-D + 1,6-anhydrous-N-Acetylmuramyl-tripeptide + LdcA_mono_inact. AM4PCP_LdcA_C, no gene assigned.
- AmpD_mono + DM_AmpD_mono_ProtM_min_slack + 100000 DM_AmpD_mono_ProtM_max_slack ->. DM_AmpD_mono, no gene assigned.
- PykF_mono + ADP C10H12N5O10P2 + H+ + pep -> PykF_pep_cplx. PYK_PykF_A, no gene assigned.
- PykF_pep_cplx -> PykF_pyr_cplx. PYK_PykF_B, no gene assigned.
- PykF_pyr_cplx -> ATP C10H12N5O13P3 + pyr + PykF_mono_inact. PYK_PykF_C, no gene assigned.
- PykF_mono_inact -> PykF_mono + DM_PykF_mono_ProtM_min_slack + DM_PykF_mono_ProtM_max_slack. PykF_DREC, no gene assigned.
- PykF_mono + DM_PykF_mono_ProtM_min_slack + 100000 DM_PykF_mono_ProtM_max_slack ->. DM_PykF_mono, no gene assigned.
- GarK_mono_inact -> GarK_mono + DM_GarK_mono_ProtM_min_slack + DM_GarK_mono_ProtM_max_slack. GarK_DREC, no gene assigned.
- GarK_mono + DM_GarK_mono_ProtM_min_slack + 100000 DM_GarK_mono_ProtM_max_slack ->. DM_GarK_mono, no gene assigned.
- YcdW_mono + H+ + NADPH + hpyr -> YcdW_hpyr_cplx_2. HPYRRy_YcdW_A, no gene assigned.
- YcdW_hpyr_cplx_2 -> YcdW_glyc-R_cplx_2. HPYRRy_YcdW_B, no gene assigned.
- YcdW_glyc-R_cplx_2 -> NADP+ + (R)-Glycerate + YcdW_mono_inact. HPYRRy_YcdW_C, no gene assigned.
- b2891_mRNA_1 + fmet_tRNA_met + H2O + rib_30_ini + rib_50 -> IF1_inact + IF2-GDP + IF3_inact + H+ + Phosphate + rib_ini_b2891_1. tl_ini_b2891_1_rib, no gene assigned.
- b2891_mRNA_1 + 21 fmet_tRNA_met + 21 H2O + 21 rib_30_ini + 21 rib_50 -> 21 IF1_inact + 21 IF2-GDP + 21 IF3_inact + 21 H+ + 21 Phosphate + rib_ini_b2891_21. tl_ini_b2891_21_rib, no gene assigned.
- b2892_mRNA -> b2892_mRNA_1. b2892_mRNA_CONV, no gene assigned.
- b2892_mRNA_1 + 16 fmet_tRNA_met + 16 H2O + 16 rib_30_ini + 16 rib_50 -> 16 IF1_inact + 16 IF2-GDP + 16 IF3_inact + 16 H+ + 16 Phosphate + rib_ini_b2892_16. tl_ini_b2892_16_rib, no gene assigned.
- b2892_mRNA_1 + fmet_tRNA_met + H2O + rib_30_ini + rib_50 -> IF1_inact + IF2-GDP + IF3_inact + H+ + Phosphate + rib_ini_b2892_1. tl_ini_b2892_1_rib, no gene assigned.
- b2892_mRNA_1 + 33 fmet_tRNA_met + 33 H2O + 33 rib_30_ini + 33 rib_50 -> 33 IF1_inact + 33 IF2-GDP + 33 IF3_inact + 33 H+ + 33 Phosphate + rib_ini_b2892_33. tl_ini_b2892_33_rib, no gene assigned.
- b2893_v1_mRNA -> b2893_mRNA_1. b2893_v1_mRNA_CONV, no gene assigned.
- b2893_mRNA_1 + 13 fmet_tRNA_met + 13 H2O + 13 rib_30_ini + 13 rib_50 -> 13 IF1_inact + 13 IF2-GDP + 13 IF3_inact + 13 H+ + 13 Phosphate + rib_ini_b2893_13. tl_ini_b2893_13_rib, no gene assigned.
- b2893_mRNA_1 + fmet_tRNA_met + H2O + rib_30_ini + rib_50 -> IF1_inact + IF2-GDP + IF3_inact + H+ + Phosphate + rib_ini_b2893_1. tl_ini_b2893_1_rib, no gene assigned.
- b2893_mRNA_1 + 6 fmet_tRNA_met + 6 H2O + 6 rib_30_ini + 6 rib_50 -> 6 IF1_inact + 6 IF2-GDP + 6 IF3_inact + 6 H+ + 6 Phosphate + rib_ini_b2893_6. tl_ini_b2893_6_rib, no gene assigned.
- RNase_III_dim + TU-8398_mRNA <-> TU-8398_mRNA_cleav_cplx. TU-8398_cleavage_cplx, no gene assigned.
- TU-8398_mRNA_cleav_cplx + 235 H2O -> RNase_III_dim_inact + 54 AMP C10H12N5O7P + b3201_mRNA + b3202_v2_mRNA + b3203_v1_mRNA + b3204_v1_mRNA + b3205_v1_mRNA + 43 CMP C9H12N3O8P + 67 GMP C10H12N5O8P + 235 H+ + 67 UMP C9H11N2O9P. TU-8398_cleavage, no gene assigned.
- b3201_mRNA -> b3201_mRNA_1. b3201_mRNA_CONV, no gene assigned.
- b3201_mRNA_1 + 14 fmet_tRNA_met + 14 H2O + 14 rib_30_ini + 14 rib_50 -> 14 IF1_inact + 14 IF2-GDP + 14 IF3_inact + 14 H+ + 14 Phosphate + rib_ini_b3201_14. tl_ini_b3201_14_rib, no gene assigned.
- b3201_mRNA_1 + fmet_tRNA_met + H2O + rib_30_ini + rib_50 -> IF1_inact + IF2-GDP + IF3_inact + H+ + Phosphate + rib_ini_b3201_1. tl_ini_b3201_1_rib, no gene assigned.
- b3201_mRNA_1 + 7 fmet_tRNA_met + 7 H2O + 7 rib_30_ini + 7 rib_50 -> 7 IF1_inact + 7 IF2-GDP + 7 IF3_inact + 7 H+ + 7 Phosphate + rib_ini_b3201_7. tl_ini_b3201_7_rib, no gene assigned.
- b3202_v2_mRNA -> b3202_mRNA_1. b3202_v2_mRNA_CONV, no gene assigned.
- b3202_mRNA_1 + 14 fmet_tRNA_met + 14 H2O + 14 rib_30_ini + 14 rib_50 -> 14 IF1_inact + 14 IF2-GDP + 14 IF3_inact + 14 H+ + 14 Phosphate + rib_ini_b3202_14. tl_ini_b3202_14_rib, no gene assigned.
- b3202_mRNA_1 + fmet_tRNA_met + H2O + rib_30_ini + rib_50 -> IF1_inact + IF2-GDP + IF3_inact + H+ + Phosphate + rib_ini_b3202_1. tl_ini_b3202_1_rib, no gene assigned.
- b3202_mRNA_1 + 28 fmet_tRNA_met + 28 H2O + 28 rib_30_ini + 28 rib_50 -> 28 IF1_inact + 28 IF2-GDP + 28 IF3_inact + 28 H+ + 28 Phosphate + rib_ini_b3202_28. tl_ini_b3202_28_rib, no gene assigned.
- b3203_v1_mRNA -> b3203_mRNA_1. b3203_v1_mRNA_CONV, no gene assigned.
- b3203_mRNA_1 + fmet_tRNA_met + H2O + rib_30_ini + rib_50 -> IF1_inact + IF2-GDP + IF3_inact + H+ + Phosphate + rib_ini_b3203_1. tl_ini_b3203_1_rib, no gene assigned.
- b3203_mRNA_1 + 2 fmet_tRNA_met + 2 H2O + 2 rib_30_ini + 2 rib_50 -> 2 IF1_inact + 2 IF2-GDP + 2 IF3_inact + 2 H+ + 2 Phosphate + rib_ini_b3203_2. tl_ini_b3203_2_rib, no gene assigned.
- b3203_mRNA_1 + 5 fmet_tRNA_met + 5 H2O + 5 rib_30_ini + 5 rib_50 -> 5 IF1_inact + 5 IF2-GDP + 5 IF3_inact + 5 H+ + 5 Phosphate + rib_ini_b3203_5. tl_ini_b3203_5_rib, no gene assigned.
- b3204_v1_mRNA -> b3204_mRNA_1. b3204_v1_mRNA_CONV, no gene assigned.
- b3204_mRNA_1 + fmet_tRNA_met + H2O + rib_30_ini + rib_50 -> IF1_inact + IF2-GDP + IF3_inact + H+ + Phosphate + rib_ini_b3204_1. tl_ini_b3204_1_rib, no gene assigned.
- b3204_mRNA_1 + 4 fmet_tRNA_met + 4 H2O + 4 rib_30_ini + 4 rib_50 -> 4 IF1_inact + 4 IF2-GDP + 4 IF3_inact + 4 H+ + 4 Phosphate + rib_ini_b3204_4. tl_ini_b3204_4_rib, no gene assigned.
- b3204_mRNA_1 + 9 fmet_tRNA_met + 9 H2O + 9 rib_30_ini + 9 rib_50 -> 9 IF1_inact + 9 IF2-GDP + 9 IF3_inact + 9 H+ + 9 Phosphate + rib_ini_b3204_9. tl_ini_b3204_9_rib, no gene assigned.
- b3205_v1_mRNA -> b3205_mRNA_1. b3205_v1_mRNA_CONV, no gene assigned.
- b3205_mRNA_1 + 16 fmet_tRNA_met + 16 H2O + 16 rib_30_ini + 16 rib_50 -> 16 IF1_inact + 16 IF2-GDP + 16 IF3_inact + 16 H+ + 16 Phosphate + rib_ini_b3205_16. tl_ini_b3205_16_rib, no gene assigned.
- b3205_mRNA_1 + fmet_tRNA_met + H2O + rib_30_ini + rib_50 -> IF1_inact + IF2-GDP + IF3_inact + H+ + Phosphate + rib_ini_b3205_1. tl_ini_b3205_1_rib, no gene assigned.
- b3205_mRNA_1 + 8 fmet_tRNA_met + 8 H2O + 8 rib_30_ini + 8 rib_50 -> 8 IF1_inact + 8 IF2-GDP + 8 IF3_inact + 8 H+ + 8 Phosphate + rib_ini_b3205_8. tl_ini_b3205_8_rib, no gene assigned.
- RNase_III_dim + TU-8412_mRNA <-> TU-8412_mRNA_cleav_cplx. TU-8412_cleavage_cplx, no gene assigned.
- TU-8412_mRNA_cleav_cplx + 172 H2O -> RNase_III_dim_inact + 41 AMP C10H12N5O7P + b0652_v1_mRNA + b0653_v1_mRNA + b0654_v1_mRNA + b0655_v1_mRNA + 44 CMP C9H12N3O8P + 41 GMP C10H12N5O8P + 172 H+ + 43 UMP C9H11N2O9P. TU-8412_cleavage, no gene assigned.
- b0652_v1_mRNA -> b0652_mRNA_1. b0652_v1_mRNA_CONV, no gene assigned.
- b0653_v1_mRNA -> b0653_mRNA_1. b0653_v1_mRNA_CONV, no gene assigned.
- b0654_v1_mRNA -> b0654_mRNA_1. b0654_v1_mRNA_CONV, no gene assigned.
- b0655_v1_mRNA -> b0655_mRNA_1. b0655_v1_mRNA_CONV, no gene assigned.
- RNase_III_dim + TU0-12864_mRNA <-> TU0-12864_mRNA_cleav_cplx. TU0-12864_cleavage_cplx, no gene assigned.
- TU0-12864_mRNA_cleav_cplx + H2O -> RNase_III_dim_inact + b0260_mRNA + b0261_mRNA + H+. TU0-12864_cleavage, no gene assigned.
- b0260_mRNA -> b0260_mRNA_1. b0260_mRNA_CONV, no gene assigned.
- b0260_mRNA_1 + 13 fmet_tRNA_met + 13 H2O + 13 rib_30_ini + 13 rib_50 -> 13 IF1_inact + 13 IF2-GDP + 13 IF3_inact + 13 H+ + 13 Phosphate + rib_ini_b0260_13. tl_ini_b0260_13_rib, no gene assigned.
- b0260_mRNA_1 + fmet_tRNA_met + H2O + rib_30_ini + rib_50 -> IF1_inact + IF2-GDP + IF3_inact + H+ + Phosphate + rib_ini_b0260_1. tl_ini_b0260_1_rib, no gene assigned.
- b0260_mRNA_1 + 27 fmet_tRNA_met + 27 H2O + 27 rib_30_ini + 27 rib_50 -> 27 IF1_inact + 27 IF2-GDP + 27 IF3_inact + 27 H+ + 27 Phosphate + rib_ini_b0260_27. tl_ini_b0260_27_rib, no gene assigned.
- b0261_mRNA -> b0261_mRNA_1. b0261_mRNA_CONV, no gene assigned.
- b0261_mRNA_1 + 18 fmet_tRNA_met + 18 H2O + 18 rib_30_ini + 18 rib_50 -> 18 IF1_inact + 18 IF2-GDP + 18 IF3_inact + 18 H+ + 18 Phosphate + rib_ini_b0261_18. tl_ini_b0261_18_rib, no gene assigned.
- b0261_mRNA_1 + fmet_tRNA_met + H2O + rib_30_ini + rib_50 -> IF1_inact + IF2-GDP + IF3_inact + H+ + Phosphate + rib_ini_b0261_1. tl_ini_b0261_1_rib, no gene assigned.
- b0261_mRNA_1 + 9 fmet_tRNA_met + 9 H2O + 9 rib_30_ini + 9 rib_50 -> 9 IF1_inact + 9 IF2-GDP + 9 IF3_inact + 9 H+ + 9 Phosphate + rib_ini_b0261_9. tl_ini_b0261_9_rib, no gene assigned.
- RNase_III_dim + TU0-12894_mRNA <-> TU0-12894_mRNA_cleav_cplx. TU0-12894_cleavage_cplx, no gene assigned.
- TU0-12894_mRNA_cleav_cplx + 10 H2O -> RNase_III_dim_inact + 3 AMP C10H12N5O7P + b0323_mRNA + b0324_mRNA + CMP C9H12N3O8P + 4 GMP C10H12N5O8P + 10 H+ + UMP C9H11N2O9P. TU0-12894_cleavage, no gene assigned.
- b0323_mRNA -> b0323_mRNA_1. b0323_mRNA_CONV, no gene assigned.
- b0323_mRNA_1 + 18 fmet_tRNA_met + 18 H2O + 18 rib_30_ini + 18 rib_50 -> 18 IF1_inact + 18 IF2-GDP + 18 IF3_inact + 18 H+ + 18 Phosphate + rib_ini_b0323_18. tl_ini_b0323_18_rib, no gene assigned.
- b0323_mRNA_1 + fmet_tRNA_met + H2O + rib_30_ini + rib_50 -> IF1_inact + IF2-GDP + IF3_inact + H+ + Phosphate + rib_ini_b0323_1. tl_ini_b0323_1_rib, no gene assigned.
- b0323_mRNA_1 + 9 fmet_tRNA_met + 9 H2O + 9 rib_30_ini + 9 rib_50 -> 9 IF1_inact + 9 IF2-GDP + 9 IF3_inact + 9 H+ + 9 Phosphate + rib_ini_b0323_9. tl_ini_b0323_9_rib, no gene assigned.
- b0324_mRNA -> b0324_mRNA_1. b0324_mRNA_CONV, no gene assigned.
- b0324_mRNA_1 + 13 fmet_tRNA_met + 13 H2O + 13 rib_30_ini + 13 rib_50 -> 13 IF1_inact + 13 IF2-GDP + 13 IF3_inact + 13 H+ + 13 Phosphate + rib_ini_b0324_13. tl_ini_b0324_13_rib, no gene assigned.
- b0324_mRNA_1 + fmet_tRNA_met + H2O + rib_30_ini + rib_50 -> IF1_inact + IF2-GDP + IF3_inact + H+ + Phosphate + rib_ini_b0324_1. tl_ini_b0324_1_rib, no gene assigned.
- b0324_mRNA_1 + 27 fmet_tRNA_met + 27 H2O + 27 rib_30_ini + 27 rib_50 -> 27 IF1_inact + 27 IF2-GDP + 27 IF3_inact + 27 H+ + 27 Phosphate + rib_ini_b0324_27. tl_ini_b0324_27_rib, no gene assigned.
- RNase_III_dim + TU0-12898_mRNA <-> TU0-12898_mRNA_cleav_cplx. TU0-12898_cleavage_cplx, no gene assigned.
- TU0-12898_mRNA_cleav_cplx + 514 H2O -> RNase_III_dim_inact + 138 AMP C10H12N5O7P + b0331_v1_mRNA + b0333_v1_mRNA + b0334_v1_mRNA + b0335_v1_mRNA + 136 CMP C9H12N3O8P + 142 GMP C10H12N5O8P + 514 H+ + 95 UMP C9H11N2O9P. TU0-12898_cleavage, no gene assigned.
- b0331_v1_mRNA -> b0331_mRNA_1. b0331_v1_mRNA_CONV, no gene assigned.
- b0333_v1_mRNA -> b0333_mRNA_1. b0333_v1_mRNA_CONV, no gene assigned.
- b0334_v1_mRNA -> b0334_mRNA_1. b0334_v1_mRNA_CONV, no gene assigned.
- b0335_v1_mRNA -> b0335_mRNA_1. b0335_v1_mRNA_CONV, no gene assigned.
- RNase_III_dim + TU0-12902_mRNA <-> TU0-12902_mRNA_cleav_cplx. TU0-12902_cleavage_cplx, no gene assigned.
- TU0-12902_mRNA_cleav_cplx + 129 H2O -> RNase_III_dim_inact + 28 AMP C10H12N5O7P + b0355_mRNA + b0356_mRNA + b0357_mRNA + 34 CMP C9H12N3O8P + 34 GMP C10H12N5O8P + 129 H+ + 31 UMP C9H11N2O9P. TU0-12902_cleavage, no gene assigned.
- b0355_mRNA -> b0355_mRNA_1. b0355_mRNA_CONV, no gene assigned.